AGORA 1.03 Capnocytophaga ochracea DSM 7271: Squalene and cholesterol synthesis
Organism: Capnocytophaga ochracea DSM 7271
4 reactions and 5 genes.

1. Diphosphomevalonate Decarboxylase, Cytosol (DPMVDc)
   (R)-5-Diphosphomevalonate + ATP -> ADP + CO2 + Isopentenyl diphosphate + phosphate  (cytosol)
   Genes: g.1959.peg.1890

2. Isopentenyl-Diphosphate D-Isomerase (IPDDI), EC 5.3.3.2
   Isopentenyl diphosphate <-> Dimethylallyl diphosphate  (cytosol)
   Genes: g.1959.peg.1108

3. Hydroxymethylglutaryl CoA reductase (ir) (HMGCOARxi)
   2 H+ + Hydroxymethylglutaryl-CoA + 2 NADH -> CoA + (R)-mevalonate + 2 NAD+  (cytosol)
   Genes: g.1959.peg.916

4. Mevalonate Kinase (ATP) Cytosol (MEVK1c)
   ATP + (R)-mevalonate -> (R)-5-phosphonatomevalonate(3-) + ADP + H+  (cytosol)
   Genes: g.1959.peg.1141 or g.1959.peg.1959

Genes: g.1959.peg.1890, g.1959.peg.916, g.1959.peg.1108, g.1959.peg.1141, g.1959.peg.1959